One subsystem of KBase model GCF_000723465.1, a genome-scale metabolic model of Ruminococcus bicirculans (ex Wegman et al. 2014): 18 reactions and 15 genes.
The model file names no subsystems; reactions are grouped by the subsystem or pathway that their identifiers have in BiGG, VMH, KEGG or MetaCyc, so a group may be only a fragment of its pathway.

- ATP + Shikimate <=> ADP + H+ + 3-phosphoshikimate in the cytosol. ATP:shikimate 3-phosphotransferase (EC 2.7.1.71), encoded by RBI_RS08915. KEGG R02412.
- Phosphoenolpyruvate + 3-phosphoshikimate <=> Phosphate + 5-O--1-Carboxyvinyl-3-phosphoshikimate in the cytosol. Phosphoenolpyruvate:3-phosphoshikimate 5-O-(1-carboxyvinyl)-transferase (EC 2.5.1.19), encoded by RBI_RS04210. KEGG R03460.
- 5-O--1-Carboxyvinyl-3-phosphoshikimate => Phosphate + Chorismate in the cytosol. 5-O-(1-Carboxyvinyl)-3-phosphoshikimate phosphate-lyase (chorismate-forming) (EC 4.2.3.5), encoded by RBI_RS04215. KEGG R01714.
- L-Glutamine + Chorismate => Pyruvate + L-Glutamate + H+ + Anthranilate in the cytosol. Chorismate pyruvate-lyase (amino-accepting) (EC 4.1.3.27), encoded by RBI_RS06170. KEGG R00986.
- Anthranilate + PRPP => PPi + H+ + N-5-phosphoribosyl-anthranilate in the cytosol. N-(5-Phospho-D-ribosyl)anthranilate:pyrophosphate phosphoribosyl-transferase (EC 2.4.2.18), encoded by RBI_RS06160. KEGG R01073.
- N-5-phosphoribosyl-anthranilate <=> 1-(2-carboxyphenylamino)-1-deoxyribulose 5-phosphate in the cytosol. N-(5-Phospho-beta-D-ribosyl)anthranilate ketol-isomerase (EC 5.3.1.24), encoded by RBI_RS06150. KEGG R03509.
- H+ + 1-(2-carboxyphenylamino)-1-deoxyribulose 5-phosphate => H2O + CO2 + Indoleglycerol phosphate in the cytosol. 1-(2-Carboxyphenylamino)-1-deoxy-D-ribulose-5-phosphate carboxy-lyase(cyclizing) (EC 4.1.1.48), encoded by RBI_RS06155. KEGG R03508.
- Indoleglycerol phosphate <=> Glyceraldehyde3-phosphate + indol in the cytosol. (1S,2R)-1-C-(indol-3-yl)glycerol 3-phosphate D-glyceraldehyde-3-phosphate-lyase (EC 4.1.2.8, 4.2.1.20), encoded by RBI_RS06140 and RBI_RS06145. KEGG R02340.
- L-Serine + indol => H2O + L-Tryptophan in the cytosol. L-serine hydro-lyase (adding indole; L-tryptophan-forming) (EC 4.2.1.122, 4.2.1.20), encoded by RBI_RS06140 and RBI_RS06145. KEGG R00674.
- NH3 + Chorismate => H2O + Pyruvate + H+ + Anthranilate in the cytosol. chorismate pyruvate-lyase (amino-accepting; anthranilate-forming) (EC 4.1.3.27), encoded by RBI_RS06170. KEGG R00985.
- Chorismate => Prephenate in the cytosol. Chorismate pyruvatemutase (EC 5.4.99.5), no gene assigned. KEGG R01715.
- NAD + Prephenate => NADH + CO2 + p-hydroxyphenylpyruvate in the cytosol. Prephenate:NAD+ oxidoreductase(decarboxylating) (EC 1.3.1.12), encoded by RBI_RS07390. KEGG R01728.
- NADP + Prephenate => NADPH + CO2 + p-hydroxyphenylpyruvate in the cytosol. Prephenate:NADP+ oxidoreductase(decarboxylating) (EC 1.3.1.13), encoded by RBI_RS07390. KEGG R01730.
- H+ + Prephenate => H2O + CO2 + Phenylpyruvate in the cytosol. prephenate hydro-lyase (decarboxylating; phenylpyruvate-forming) (EC 4.2.1.51, 4.2.1.91), encoded by RBI_RS10995. KEGG R01373.
- NADP + Shikimate <=> NADPH + H+ + 3-Dehydroshikimate in the cytosol. Shikimate:NADP+ 3-oxidoreductase (EC 1.1.1.25, 1.1.1.282), encoded by RBI_RS08910. KEGG R02413.
- H2O + Phosphoenolpyruvate + D-Erythrose4-phosphate => Phosphate + DAHP in the cytosol. Phosphoenolpyruvate:D-erythrose-4-phosphate C-(1-carboxyvinyl)transferase (phosphate hydrolysing, 2-carboxy-2-oxoethyl-forming) (EC 2.5.1.54, 4.1.2.15), encoded by RBI_RS04195. KEGG R01826.
- DAHP => Phosphate + 5-Dehydroquinate in the cytosol. 2-Dehydro-3-deoxy-D-arabino-heptonate 7-phosphate phosphate-lyase (cyclyzing) (EC 4.2.3.4), encoded by RBI_RS04205. KEGG R03083.
- 5-Dehydroquinate => H2O + 3-Dehydroshikimate in the cytosol. 3-Dehydroquinate hydro-lyase (EC 4.2.1.10), encoded by RBI_RS07015. KEGG R03084.

Subsystem: Phenylalanine, tyrosine and tryptophan biosynthesis